De Novo Triacylglycerol Biosynthesis TG(15:0/15:0/18:3(9Z,12Z,15Z)) (SMP0064752, PW065762)

Organism: Mus musculus
Category: Metabolic
Propagated by homology from PW017844

Summary
A triglyceride (TG, triacylglycerol, TAG, or triacylglyceride) is an ester derived from glycerol and three fatty acids. Triglycerides are the main constituents of body fat in humans and other animals, as well as vegetable fat. They are also present in the blood to enable the bidirectional transference of adipose fat and blood glucose from the liver, and are a major component of human skin oils (Wikipedia). De novo biosynthesis of triglycerides is also known as the phosphatidic acid pathway, and it is mainly associated with the liver and adipose tissue. All membrane-localized enzymes are coloured dark green in the image. First, dihydroxyacetone phosphate (or glycerone phosphate) from glycolysis is used by the cytosolic enzyme glycerol-3-phosphate dehydrogenase [NAD(+)] to synthesize sn-glycerol 3-phosphate. Second, the mitochondrial outer membrane enzyme glycerol-3-phosphate acyltransferase esterifies an acyl-group to the sn-1 position of sn-glycerol 3-phosphate to form 1-acyl-sn-glycerol 3-phosphate (lysophosphatidic acid or LPA). The next three steps are localized to the endoplasmic reticulum membrane. The enzyme 1-acyl-sn-glycerol-3-phosphate acyltransferase converts LPA into phosphatidic acid (1,2-diacyl-sn-glycerol 3-phosphate) by esterifying an acyl-group to the sn-2 position of the glycerol backbone. Next, magnesium-dependent phosphatidate phosphatase catalyzes the conversion of phosphatidic acid into diacylglycerol. Last, the enzyme diacylglycerol O-acyltransferase synthesizes triacylglycerol from diacylglycerol and a fatty acyl-CoA.

Proteins
Diacylglycerol O-acyltransferase 1 (Dgat1, Q9Z2A7); Glycerol-3-phosphate acyltransferase 1, mitochondrial (Gpam, Q61586); Phosphatidate phosphatase LPIN1 (Lpin1, Q91ZP3); 1-acyl-sn-glycerol-3-phosphate acyltransferase beta (Agpat2, Q8K3K7); Glycerol-3-phosphate dehydrogenase [NAD(+)], cytoplasmic (Gpd1, P13707)

Metabolites
Coenzyme A; DG(15:0/15:0/0:0); Dihydroxyacetone phosphate; Glycerol 3-phosphate; Hydrogen Ion; LPA(15:0/0:0); NAD; NADH; PA(15:0/15:0); Pentadecanoyl-CoA; Phosphate; TG(15:0/15:0/18:3(9Z,12Z,15Z)); Water; alpha-Linolenoyl-CoA

Reactions and transport
1. NADH + Dihydroxyacetone phosphate + Hydrogen Ion => NAD + Glycerol 3-phosphate; enzyme: Glycerol-3-phosphate dehydrogenase [NAD(+)], cytoplasmic (Gpd1)
2. Pentadecanoyl-CoA + Glycerol 3-phosphate => Coenzyme A + LPA(15:0/0:0); enzyme: Glycerol-3-phosphate acyltransferase 1, mitochondrial (Gpam)
3. Transport: LPA(15:0/0:0) [Mitochondrial Outer Membrane] => LPA(15:0/0:0) [Endoplasmic Reticulum Membrane]
4. Pentadecanoyl-CoA + LPA(15:0/0:0) => Coenzyme A + PA(15:0/15:0); enzyme: 1-acyl-sn-glycerol-3-phosphate acyltransferase beta (Agpat2)
5. Water + PA(15:0/15:0) => Phosphate + DG(15:0/15:0/0:0); enzyme: Phosphatidate phosphatase LPIN1 (Lpin1)
6. alpha-Linolenoyl-CoA + DG(15:0/15:0/0:0) => Coenzyme A + TG(15:0/15:0/18:3(9Z,12Z,15Z)); enzyme: Diacylglycerol O-acyltransferase 1 (Dgat1)

Linked pathways
Glycolysis via Dihydroxyacetone phosphate

References
PMID 8944226